One subsystem of blankName (saracardoso/Metabolic_Models), a genome-scale metabolic model of Homo sapiens: 19 reactions and 16 genes.

1. MAR03275, EC 1.3.8.7, 1.3.8.8, 1.3.8.9, 1.3.99.-
   FAD + linoleoyl-CoA => FADH2 + trans,cis,cis-2,9,12-octadecatrienoyl-CoA  (mitochondria)
   Genes: ACADVL or ACADL or ACADM or ACAD9
   Evidence: PMID 8973539, 10407780, 11356167

2. MAR03277, EC 4.2.1.17
   H2O + trans,cis,cis-2,9,12-octadecatrienoyl-CoA => (3S)-3-hydroxylinoleoyl-CoA  (mitochondria)
   Genes: HADHA and EHHADH and ECHS1
   Evidence: PMID 9920399, 10407780, 7923814, 9568246

3. MAR03278, EC 1.1.1.35, 1.1.1.211
   (3S)-3-hydroxylinoleoyl-CoA + NAD+ => 3-oxolinoleoyl-CoA + H+ + NADH  (mitochondria)
   Genes: HSD17B10 and HADHA and HADH
   Evidence: PMID 7846063

4. MAR03279, EC 2.3.1.16, 1.1.1.211
   3-oxolinoleoyl-CoA + CoA => acetyl-CoA + cis,cis-palmito-7,10-dienoyl-CoA  (mitochondria)
   Genes: HADHA and HADHB and ACAA2
   Evidence: PMID 10407780, 9920399, 7923814, 9568246

5. MAR03280, EC 1.3.8.7, 1.3.8.8, 1.3.8.9, 1.3.99.-
   cis,cis-palmito-7,10-dienoyl-CoA + FAD => FADH2 + trans,cis,cis-2,7,10-hexadecatrienoyl-CoA  (mitochondria)
   Genes: ACADVL or ACADL or ACADM or ACAD9
   Evidence: PMID 8973539, 10407780, 11356167

6. MAR03281, EC 4.2.1.17
   H2O + trans,cis,cis-2,7,10-hexadecatrienoyl-CoA => (3S)-3-hydroxy-cis,cis-palmito-7,10-dienoyl-CoA  (mitochondria)
   Genes: HADHA and EHHADH and ECHS1
   Evidence: PMID 9920399, 9568246, 7923814, 10407780, 7775433, 10407780

7. MAR03282, EC 1.1.1.35, 1.1.1.211
   (3S)-3-hydroxy-cis,cis-palmito-7,10-dienoyl-CoA + NAD+ => 3-oxo-cis,cis-7,10-hexadecadienoyl-CoA + H+ + NADH  (mitochondria)
   Genes: HSD17B10 and HADHA and HADH
   Evidence: PMID 10407780, 7775433

8. MAR03283, EC 2.3.1.16, 1.1.1.211
   3-oxo-cis,cis-7,10-hexadecadienoyl-CoA + CoA => acetyl-CoA + cis,cis-myristo-5,8-dienoyl-CoA  (mitochondria)
   Genes: HADHA and HADHB and ACAA2
   Evidence: PMID 10407780, 9568246, 7923814, 9920399, 7775433, 10407780

9. MAR03284, EC 1.3.8.7, 1.3.8.8, 1.3.8.9, 1.3.99.-
   cis,cis-myristo-5,8-dienoyl-CoA + FAD => FADH2 + trans-2-cis,cis-5,8-tetradecatrienoyl-CoA  (mitochondria)
   Genes: ACADVL or ACADL or ACADM or ACAD9
   Evidence: PMID 8973539, 10407780, 11356167 Closed in the default model.

10. MAR03285, EC 4.2.1.17
   H2O + trans-2-cis,cis-5,8-tetradecatrienoyl-CoA => 3(S)-hydroxy-(5Z,8Z)-tetradecadienoyl-CoA  (mitochondria)
   Genes: HADHA and EHHADH and ECHS1

11. MAR03286, EC 1.1.1.35, 1.1.1.211
   3(S)-hydroxy-(5Z,8Z)-tetradecadienoyl-CoA + NAD+ => 3-oxo-cis,cis-5,8-tetradecadienoyl-CoA + H+ + NADH  (mitochondria)
   Genes: HSD17B10 and HADHA and HADH

12. MAR03287, EC 2.3.1.16, 1.1.1.211
   3-oxo-cis,cis-5,8-tetradecadienoyl-CoA + CoA => acetyl-CoA + cis,cis-3,6-dodecadienoyl-CoA  (mitochondria)
   Genes: HADHA and HADHB and ACAA2

13. MAR03288, EC 5.3.3.8, 5.3.3.-
   cis,cis-3,6-dodecadienoyl-CoA => trans,cis-lauro-2,6-dienoyl-CoA  (mitochondria)
   Genes: ECH1 or ECI1 or ECI2 or EHHADH
   Evidence: PMID 10407780

14. MAR03290, EC 4.2.1.17
   H2O + trans,cis-lauro-2,6-dienoyl-CoA => (3S)-3-hydroxydodec-cis-6-enoyl-CoA  (mitochondria)
   Genes: HADHA and EHHADH and ECHS1
   Evidence: PMID 9920399, 10407780, 7923814, 9568246

15. MAR03292, EC 1.1.1.35, 1.1.1.211
   (3S)-3-hydroxydodec-cis-6-enoyl-CoA + NAD+ => 3-oxolaur-6-cis-enoyl-CoA + H+ + NADH  (mitochondria)
   Genes: HSD17B10 and HADHA and HADH

16. MAR03293, EC 2.3.1.16, 1.1.1.211
   3-oxolaur-6-cis-enoyl-CoA + CoA => 4-cis-decenoyl-CoA + acetyl-CoA  (mitochondria)
   Genes: HADHA and HADHB and ACAA2
   Evidence: PMID 7923814, 9920399, 10407780, 9568246

17. MAR03294, EC 1.3.8.7, 1.3.8.8, 1.3.8.9, 1.3.99.-
   4-cis-decenoyl-CoA + FAD => 2-trans-4-cis-decadienoyl-CoA + FADH2  (mitochondria)
   Genes: ACADVL or ACADL or ACADM or ACAD9
   Evidence: PMID 8973539, 10407780, 11356167 Closed in the default model.

18. MAR03296, EC 1.3.1.34
   2-trans-4-cis-decadienoyl-CoA + H+ + NADH => NAD+ + trans-3-decenoyl-CoA  (mitochondria)
   Genes: DECR1 or DECR2
   Evidence: PMID 7775433, 11356164 Closed in the default model.

19. MAR03298, EC 5.3.3.8
   (2E)-decenoyl-CoA <=> trans-3-decenoyl-CoA  (mitochondria)
   Genes: ECI1 or ECI2
   Evidence: PMID 11356164, 7775433

Genes: ACADVL, ACADL, ACADM, ACAD9, HADHA, EHHADH, ECHS1, HSD17B10, HADH, HADHB, ACAA2, ECH1, ECI1, ECI2, DECR1, DECR2

Subsystem: Beta oxidation of di-unsaturated fatty acids (n-6) (mitochondrial)